# Cardiolipin Biosynthesis CL(i-12:0/14:0/i-16:0/18:2(9Z,11Z)) (SMP0310277)

Organism: Mus musculus
Category: Metabolite Pathway / Metabolic

## Description
Cardiolipin (CL) is an important component of the inner mitochondrial membrane where it constitutes about 20% of the total lipid composition. It is essential for the optimal function of numerous enzymes that are involved in mitochondrial energy metabolism (Wikipedia). Cardiolipin biosynthesis occurs mainly in the mitochondria, but there also exists an alternative synthesis route for CDP-diacylglycerol that takes place in the endoplasmic reticulum. This second route may supplement this pathway. All membrane-localized enzymes are coloured dark green in the image. First, dihydroxyacetone phosphate (or glycerone phosphate) from glycolysis is used by the cytosolic enzyme glycerol-3-phosphate dehydrogenase [NAD(+)] to synthesize sn-glycerol 3-phosphate. Second, the mitochondrial outer membrane enzyme glycerol-3-phosphate acyltransferase esterifies an acyl-group to the sn-1 position of sn-glycerol 3-phosphate to form 1-acyl-sn-glycerol 3-phosphate (lysophosphatidic acid or LPA). Third, the enzyme 1-acyl-sn-glycerol-3-phosphate acyltransferase converts LPA into phosphatidic acid (PA or 1,2-diacyl-sn-glycerol 3-phosphate) by esterifying an acyl-group to the sn-2 position of the glycerol backbone. PA is then transferred to the inner mitochondrial membrane to continue cardiolipin synthesis. Fourth, magnesium-dependent phosphatidate cytidylyltransferase catalyzes the conversion of PA into CDP-diacylglycerol. Fifth, CDP-diacylglycerol--glycerol-3-phosphate 3-phosphatidyltransferase synthesizes phosphatidylglycerophosphate (PGP). Sixth, phosphatidylglycerophosphatase and protein-tyrosine phosphatase dephosphorylates PGP to form phosphatidylglycerol (PG). Last, cardiolipin synthase catalyzes the synthesis of cardiolipin by transferring a phosphatidyl group from a second CDP-diacylglycerol to PG. It requires a divalent metal cation cofactor.

## Reactions among these elements
1. Dihydroxyacetone phosphate + NADH => Glycerol 3-phosphate + NAD; catalysed by Glycerol-3-phosphate dehydrogenase [NAD(+)], cytoplasmic (Gpd1)
2. Isododecanoyl-CoA + Glycerol 3-phosphate => Coenzyme A + LysoPA(i-12:0/0:0); catalysed by Glycerol-3-phosphate acyltransferase

## Proteins
Glycerol-3-phosphate dehydrogenase [NAD(+)], cytoplasmic (Gpd1, P13707); Glycerol-3-phosphate dehydrogenase [NAD(+)], cytoplasmic (Gpd1, Q5DTS5); 1-Acyl-sn-glycerol-3-phosphate acyltransferase epsilon (Agpat5, Q9D1E8); 1-acyl-sn-glycerol-3-phosphate acyltransferase epsilon (Agpat5, Q8CGN6); Phosphatidate cytidylyltransferase 2 (Cds2, Q99L43); Phosphatidate cytidylyltransferase 2 (Cds2, Q6NSU1); CDP-diacylglycerol--glycerol-3-phosphate 3-phosphatidyltransferase, mitochondrial (Pgs1, Q8BHF7); CDP-diacylglycerol--glycerol-3-phosphate 3-phosphatidyltransferase, mitochondrial (Pgs1, Q8R4R7); Phosphatidylglycerophosphatase and protein-tyrosine phosphatase 1 (Ptpmt1, Q66GT5); Phosphatidylglycerophosphatase and protein-tyrosine phosphatase 1 (Ptpmt1, Q9D622); Glycerol-3-phosphate acyltransferase; Cardiolipin synthase

## Genes in the diagram
Gpam, Crls1

## Metabolites
CDP-DG(i-16:0/18:2(9Z,11Z)); Coenzyme A; Cytidine monophosphate; Cytidine triphosphate; Dihydroxyacetone phosphate; Glycerol 3-phosphate; Hydrogen Ion; Isododecanoyl-CoA; LysoPA(i-12:0/0:0); NAD; NADH; PG(16:0/16:0); Phosphate; Pyrophosphate; Tetradecanoyl-CoA ; Water

## References
PMID 3027100, PMID 3755721, PMID 3015943, PMID 1721057, PMID 16682971, PMID 16141072